One subsystem of Mycoplasmatales_NWS_MAG_00008__testmultiplegenomes_RAST_fbamodel_SEED_model (TheMEMOLab/SalmonMicrobialGenomeAtlas_SMGA), a genome-scale metabolic model of an organism or community that the file does not name: 6 reactions and 5 genes.
The model file names no subsystems; reactions are grouped by the subsystem or pathway that their identifiers have in BiGG, VMH, KEGG or MetaCyc, so a group may be only a fragment of its pathway.

- Phosphate + Maltose <=> D-Glucose + beta-D-Glucose 1-phosphate in the cytosol_0. Maltose phosphate 1 beta D glucosyltransferase (EC 2.4.1.8), encoded by Mycoplasmatales_NWS_MAG_00008__testmultiplegenomes.RAST.CDS.1387.
- Maltose + Maltotetraose <=> D-Glucose + Maltopentaose in the cytosol_0. Amylomaltase (maltotetraose) (EC 2.4.1.25, 2.4.1.8, 3.2.1.20), encoded by Mycoplasmatales_NWS_MAG_00008__testmultiplegenomes.RAST.CDS.1386.
- Maltose + Maltopentaose <=> D-Glucose + Maltohexaose in the cytosol_0. Amylomaltase (maltopentaose) (EC 2.4.1.25, 2.4.1.8, 3.2.1.20), encoded by Mycoplasmatales_NWS_MAG_00008__testmultiplegenomes.RAST.CDS.1386.
- H2O + Trehalose 6-phosphate <=> D-Glucose + D-glucose-6-phosphate in the cytosol_0. alpha,alpha-Trehalose-6-phosphate phosphoglucohydrolase (EC 3.2.1.122, 3.2.1.93), encoded by Mycoplasmatales_NWS_MAG_00008__testmultiplegenomes.RAST.CDS.1160.
- Maltose + Amylotriose <=> D-Glucose + Maltotetraose in the cytosol_0. Amylomaltase (maltotriose) (EC 2.4.1.25, 2.4.1.8, 3.2.1.20), encoded by Mycoplasmatales_NWS_MAG_00008__testmultiplegenomes.RAST.CDS.1386.
- H2O + CELB => 2 D-Glucose in the cytosol_0. cellobiose glucohydrolase (EC 3.2.1.21, 3.2.1.74), encoded by Mycoplasmatales_NWS_MAG_00008__testmultiplegenomes.RAST.CDS.953 or Mycoplasmatales_NWS_MAG_00008__testmultiplegenomes.RAST.CDS.807.

Subsystem: Starch and sucrose metabolism